AGORA2 Enterococcus faecalis F1: genome-scale metabolic model of Enterococcus faecalis F1 (version 2.01)
AGORA2 reconstructs the metabolism of human-associated microbes: drafts from KBase/ModelSEED refined with the DEMETER pipeline (Heinken et al. 2023, PMID 36658342).

The model has 1242 reactions, 1070 metabolites and 801 genes. Metabolites by compartment: cytosol 903, extracellular space 167.

Subsystems (reactions, genes):
- Exchange/demand reaction: 183, 119
- Transport, extracellular: 177, 190
- Glycerophospholipid metabolism: 156, 22
- Fatty acid synthesis: 109, 6
- Nucleotide interconversion: 66, 35
- Cell wall biosynthesis: 64, 30
- Glycolysis/gluconeogenesis: 30, 40
- Ubiquinone and other terpenoid-quinone biosynthesis: 24, 10
- Pentose phosphate pathway: 24, 19
- Folate metabolism: 22, 15
- Pyrimidine synthesis: 22, 16
- Pyruvate metabolism: 20, 23
- Peptide metabolism: 18, 2
- Pyrimidine catabolism: 16, 12
- Arginine and proline metabolism: 15, 20
- Valine, leucine, and isoleucine metabolism: 14, 7
- Methionine and cysteine metabolism: 12, 17
- Terpenoid backbone biosynthesis: 12, 5
- Vitamin B12 metabolism: 11, 1
- Aminosugar metabolism: 11, 15
- Purine synthesis: 11, 13
- Glycine, serine, alanine, and threonine metabolism: 11, 9
- Reactions with no subsystem: 11, 10
- Phenylalanine metabolism: 11, 15
- NAD metabolism: 11, 9
- Purine catabolism: 10, 10
- Galactose metabolism: 10, 15
- Starch and sucrose metabolism: 10, 11
- Fructose and mannose metabolism: 10, 8
- CoA synthesis: 9, 10
- Thiamine metabolism: 9, 10
- Lysine metabolism: 7, 6
- Glutamate metabolism: 7, 8
- Heme synthesis: 7, 2
- Pentose and glucuronate interconversions: 6, 7
- Alanine and aspartate metabolism: 6, 8
- Drug metabolism: 6, 7
- Vitamin B2 metabolism: 6, 6
- Tyrosine metabolism: 5, 7
- Squalene and cholesterol synthesis: 5, 5
- Propanoate metabolism: 4, 4
- Nucleotide salvage pathway: 4, 4
- Glutathione metabolism: 4, 4
- Citric acid cycle: 4, 6
- Cholesterol metabolism: 4, 5
- Urea cycle: 4, 2
- Vitamin B6 metabolism: 3, 4
- Fatty acid oxidation: 3, 5
- Butanoate metabolism: 3, 2
- Biotin metabolism: 3, 4
- Plant polysaccharide degradation: 3, 0
- Inositol phosphate metabolism: 3, 1
- Glyoxylate and dicarboxylate metabolism: 3, 2
- ROS detoxification: 3, 4
- Nucleotide sugar metabolism: 2, 2
- tRNA Charging: 2, 1
- Selenoamino acid metabolism: 2, 2
- Unassigned: 2, 6
- Benzoate degradation: 1, 1
- Aminobenzoate degradation: 1, 1
- Ascorbate and aldarate metabolism: 1, 1
- Heparan sulfate degradation: 1, 1
- Tetrahydrobiopterin metabolism: 1, 1
- Miscellaneous: 1, 0
- Biosynthesis of siderophore group nonribosomal peptides: 1, 2
- Oxidative phosphorylation: 1, 1
- Lipoate metabolism: 1, 2
- Lipopolysaccharide biosynthesis: 1, 1
- Others: 1, 1
- Sulfur metabolism: 1, 2